# Cardiolipin Biosynthesis CL(i-14:0/a-21:0/a-21:0/a-25:0) (SMP0425337)

Organism: Mus musculus
Category: Metabolite Pathway / Metabolic

## Description
Cardiolipin (CL) is an important component of the inner mitochondrial membrane where it constitutes about 20% of the total lipid composition. It is essential for the optimal function of numerous enzymes that are involved in mitochondrial energy metabolism (Wikipedia). Cardiolipin biosynthesis occurs mainly in the mitochondria, but there also exists an alternative synthesis route for CDP-diacylglycerol that takes place in the endoplasmic reticulum. This second route may supplement this pathway. All membrane-localized enzymes are coloured dark green in the image. First, dihydroxyacetone phosphate (or glycerone phosphate) from glycolysis is used by the cytosolic enzyme glycerol-3-phosphate dehydrogenase [NAD(+)] to synthesize sn-glycerol 3-phosphate. Second, the mitochondrial outer membrane enzyme glycerol-3-phosphate acyltransferase esterifies an acyl-group to the sn-1 position of sn-glycerol 3-phosphate to form 1-acyl-sn-glycerol 3-phosphate (lysophosphatidic acid or LPA). Third, the enzyme 1-acyl-sn-glycerol-3-phosphate acyltransferase converts LPA into phosphatidic acid (PA or 1,2-diacyl-sn-glycerol 3-phosphate) by esterifying an acyl-group to the sn-2 position of the glycerol backbone. PA is then transferred to the inner mitochondrial membrane to continue cardiolipin synthesis. Fourth, magnesium-dependent phosphatidate cytidylyltransferase catalyzes the conversion of PA into CDP-diacylglycerol. Fifth, CDP-diacylglycerol--glycerol-3-phosphate 3-phosphatidyltransferase synthesizes phosphatidylglycerophosphate (PGP). Sixth, phosphatidylglycerophosphatase and protein-tyrosine phosphatase dephosphorylates PGP to form phosphatidylglycerol (PG). Last, cardiolipin synthase catalyzes the synthesis of cardiolipin by transferring a phosphatidyl group from a second CDP-diacylglycerol to PG. It requires a divalent metal cation cofactor.

## References
PMID 3027100, PMID 3755721, PMID 3015943, PMID 1721057, PMID 16682971, PMID 16141072